Cardiolipin Biosynthesis CL(i-14:0/a-13:0/i-19:0/i-19:0) (SMP0061078, PW062029)

Organism: Homo sapiens
Category: Disease

Description
Cardiolipin (CL) is an important component of the inner mitochondrial membrane where it constitutes about 20% of the total lipid composition. It is essential for the optimal function of numerous enzymes that are involved in mitochondrial energy metabolism. (Wikipedia) Cardiolipin biosynthesis occurs mainly in the mitochondria, but there also exists an alternative synthesis route for CDP-diacylglycerol that takes place in the endoplasmic reticulum. This second route may supplement this pathway. All membrane-localized enzymes are coloured dark green in the image. First, dihydroxyacetone phosphate (or glycerone phosphate) from glycolysis is used by the cytosolic enzyme glycerol-3-phosphate dehydrogenase [NAD(+)] to synthesize sn-glycerol 3-phosphate. Second, the mitochondrial outer membrane enzyme glycerol-3-phosphate acyltransferase esterifies an acyl-group to the sn-1 position of sn-glycerol 3-phosphate to form 1-acyl-sn-glycerol 3-phosphate (lysophosphatidic acid or LPA). Third, the enzyme 1-acyl-sn-glycerol-3-phosphate acyltransferase converts LPA into phosphatidic acid (PA or 1,2-diacyl-sn-glycerol 3-phosphate) by esterifying an acyl-group to the sn-2 position of the glycerol backbone. PA is then transferred to the inner mitochondrial membrane to continue cardiolipin synthesis. Fourth, magnesium-dependent phosphatidate cytidylyltransferase catalyzes the conversion of PA into CDP-diacylglycerol. Fifth, CDP-diacylglycerol--glycerol-3-phosphate 3-phosphatidyltransferase synthesizes phosphatidylglycerophosphate (PGP). Sixth, phosphatidylglycerophosphatase and protein-tyrosine phosphatase dephosphorylates PGP to form phosphatidylglycerol (PG). Last, cardiolipin synthase catalyzes the synthesis of cardiolipin by transferring a phosphatidyl group from a second CDP-diacylglycerol to PG. It requires a divalent metal cation cofactor. Newly synthesized cardiolipins undergo remodeling, a process carried out by the enzyme tafazzin. A mutated tafazzin gene disrupts this post-synthetic remodeling and causes Barth syndrome (BTHS), an X-linked human disease (PMID: 16973164). BTHS patients seem to lack acyl specificity and consequently, many potential cardiolipin species can exist (PMID: 16226238).

Proteins
Phosphatidate cytidylyltransferase 2 (CDS2, O95674); Cardiolipin synthase (CRLS1, Q9UJA2); CDP-diacylglycerol--glycerol-3-phosphate 3-phosphatidyltransferase, mitochondrial (PGS1, Q32NB8); Glycerol-3-phosphate acyltransferase 1, mitochondrial (GPAM, Q9HCL2); Glycerol-3-phosphate dehydrogenase [NAD(+)], cytoplasmic (GPD1, P21695); Phosphatidylglycerophosphatase and protein-tyrosine phosphatase 1 (PTPMT1, Q8WUK0); 1-acyl-sn-glycerol-3-phosphate acyltransferase epsilon (AGPAT5, Q9NUQ2)

Metabolites
Anteisotridecanoyl-CoA; CDP-DG(i-14:0/a-13:0); CDP-DG(i-19:0/i-19:0); CL(i-14:0/a-13:0/i-19:0/i-19:0); Coenzyme A; Cytidine monophosphate; Cytidine triphosphate; Dihydroxyacetone phosphate; Glycerol 3-phosphate; Hydrogen Ion; Isotetradecanoyl-CoA; LPA(i-14:0/0:0); NAD; NADH; PA(i-14:0/a-13:0); PG(i-14:0/a-13:0); PGP(i-14:0/a-13:0); Phosphate; Pyrophosphate; Water

Reactions and transport
1. NADH + Dihydroxyacetone phosphate + Hydrogen Ion => NAD + Glycerol 3-phosphate; catalyst: Glycerol-3-phosphate dehydrogenase [NAD(+)], cytoplasmic (GPD1)
2. Isotetradecanoyl-CoA + Glycerol 3-phosphate => Coenzyme A + LPA(i-14:0/0:0); catalyst: Glycerol-3-phosphate acyltransferase 1, mitochondrial (GPAM)
3. LPA(i-14:0/0:0) + Anteisotridecanoyl-CoA => Coenzyme A + PA(i-14:0/a-13:0); catalyst: 1-acyl-sn-glycerol-3-phosphate acyltransferase epsilon (AGPAT5)
4. Cytidine triphosphate + PA(i-14:0/a-13:0) => CDP-DG(i-14:0/a-13:0) + Pyrophosphate; catalyst: Phosphatidate cytidylyltransferase 2 (CDS2); EC 2.7.7.41
5. CDP-DG(i-14:0/a-13:0) + Glycerol 3-phosphate => Cytidine monophosphate + PGP(i-14:0/a-13:0); catalyst: CDP-diacylglycerol--glycerol-3-phosphate 3-phosphatidyltransferase, mitochondrial (PGS1); EC 2.7.8.5
6. Water + PGP(i-14:0/a-13:0) => PG(i-14:0/a-13:0) + Phosphate; catalyst: Phosphatidylglycerophosphatase and protein-tyrosine phosphatase 1 (PTPMT1)
7. PG(i-14:0/a-13:0) + CDP-DG(i-19:0/i-19:0) => Cytidine monophosphate + CL(i-14:0/a-13:0/i-19:0/i-19:0); catalyst: Cardiolipin synthase (CRLS1)

Linked pathways
Glycolysis via Dihydroxyacetone phosphate

References
PMID 16678169, PMID 21173190, PMID 22409430, PMID 18238778, PMID 16460752, PMID 24549054, PMID 7772607, PMID 14702039, PMID 17974005